Cardiolipin Biosynthesis CL(13:0/a-17:0/18:2(9Z,11Z)/22:0) (SMP0196765)

Organism: Homo sapiens
Category: Metabolite Pathway / Metabolic

Description:
Cardiolipin (CL) is an important component of the inner mitochondrial membrane where it constitutes about 20% of the total lipid composition. It is essential for the optimal function of numerous enzymes that are involved in mitochondrial energy metabolism (Wikipedia). Cardiolipin biosynthesis occurs mainly in the mitochondria, but there also exists an alternative synthesis route for CDP-diacylglycerol that takes place in the endoplasmic reticulum. This second route may supplement this pathway. All membrane-localized enzymes are coloured dark green in the image. First, dihydroxyacetone phosphate (or glycerone phosphate) from glycolysis is used by the cytosolic enzyme glycerol-3-phosphate dehydrogenase [NAD(+)] to synthesize sn-glycerol 3-phosphate. Second, the mitochondrial outer membrane enzyme glycerol-3-phosphate acyltransferase esterifies an acyl-group to the sn-1 position of sn-glycerol 3-phosphate to form 1-acyl-sn-glycerol 3-phosphate (lysophosphatidic acid or LPA). Third, the enzyme 1-acyl-sn-glycerol-3-phosphate acyltransferase converts LPA into phosphatidic acid (PA or 1,2-diacyl-sn-glycerol 3-phosphate) by esterifying an acyl-group to the sn-2 position of the glycerol backbone. PA is then transferred to the inner mitochondrial membrane to continue cardiolipin synthesis. Fourth, magnesium-dependent phosphatidate cytidylyltransferase catalyzes the conversion of PA into CDP-diacylglycerol. Fifth, CDP-diacylglycerol--glycerol-3-phosphate 3-phosphatidyltransferase synthesizes phosphatidylglycerophosphate (PGP). Sixth, phosphatidylglycerophosphatase and protein-tyrosine phosphatase dephosphorylates PGP to form phosphatidylglycerol (PG). Last, cardiolipin synthase catalyzes the synthesis of cardiolipin by transferring a phosphatidyl group from a second CDP-diacylglycerol to PG. It requires a divalent metal cation cofactor.

References:
PMID 16678169, PMID 21173190, PMID 22409430, PMID 16460752, PMID 24549054, PMID 7772607, PMID 14702039, PMID 17974005